SRR9205757.asm1 (Gibbons-Lab/2021_microbiome_course_data): Threonine and Lysine Metabolism
Organism: an organism or community that the file does not name
15 reactions and 22 genes.
The model file names no subsystems; reactions are grouped by the subsystem or pathway that their identifiers have in BiGG, VMH, KEGG or MetaCyc, so a group may be only a fragment of its pathway.

- L-Aspartate + ATP ⇌ 4-Phospho-L-aspartate + ADP in the cytosol. Aspartate kinase (EC 2.7.2.4), encoded by k141_190_20 or k141_266_6. Rhea 23776, 23777; KEGG R00480; MetaNetX MNXR96085.
- L-Aspartate 4-semialdehyde + NADP+ + Phosphate ⇌ 4-Phospho-L-aspartate + H+ + NADPH in the cytosol. Aspartate-semialdehyde dehydrogenase (EC 1.2.1.11), encoded by k141_288_285. Rhea 24284, 24285; KEGG R02291; MetaNetX MNXR96039.
- L-Allo-threonine + NADP+ ⇌ L-2-Amino-3-oxobutanoate + H+ + NADPH in the cytosol. L-allo-threonine dehydrogenase (EC 1.1.1.381), encoded by k141_114_69. Rhea 30055, 30056; KEGG R10851; MetaNetX MNXR96121.
- L-Homoserine + NADP+ ⇌ L-Aspartate 4-semialdehyde + H+ + NADPH in the cytosol. Homoserine dehydrogenase (NADPH) (EC 1.1.1.3), encoded by k141_266_6. Rhea 15761, 15762; KEGG R01775; MetaNetX MNXR100734.
- L-Aspartate 4-semialdehyde + Pyruvate → 2,3-Dihydrodipicolinate + 2 H2O + H+ in the cytosol. Dihydrodipicolinate synthase, encoded by k141_350_4. Rhea 14845, 14846; MetaNetX MNXR125801.
- 2,3-Dihydrodipicolinate + H+ + NADPH → NADP+ + 2,3,4,5-Tetrahydrodipicolinate in the cytosol. Dihydrodipicolinate reductase (NADPH) (EC 1.3.1.26), encoded by k141_279_53. MetaNetX MNXR134418.
- H2O + Succinyl-CoA + 2,3,4,5-Tetrahydrodipicolinate → CoA + N-Succinyl-2-L-amino-6-oxoheptanedioate in the cytosol. Tetrahydrodipicolinate succinylase (EC 2.3.1.117), encoded by k141_190_130 or k141_83_59. Rhea 17325, 17326; KEGG R04365; MetaNetX MNXR104806.
- 2-Oxoglutarate + N-Succinyl-LL-2,6-diaminoheptanedioate ⇌ L-Glutamate + N-Succinyl-2-L-amino-6-oxoheptanedioate in the cytosol. Succinyldiaminopimelate transaminase (EC 2.6.1.17), encoded by k141_212_6 or k141_266_23 or k141_288_24 or k141_288_410 or k141_344_281 or k141_86_100. Rhea 11960, 11961; KEGG R04475; MetaNetX MNXR104301.
- H2O + N-Succinyl-LL-2,6-diaminoheptanedioate → LL-2,6-Diaminoheptanedioate + Succinate in the cytosol. Succinyl-diaminopimelate desuccinylase (EC 3.5.1.18), encoded by k141_142_151. Rhea 22608, 22609; KEGG R02734; MetaNetX MNXR104300.
- LL-2,6-Diaminoheptanedioate ⇌ Meso-2,6-Diaminoheptanedioate in the cytosol. Diaminopimelate epimerase (EC 5.1.1.7), encoded by k141_287_104. Rhea 15393, 15394; KEGG R02735; MetaNetX MNXR97143.
- Meso-2,6-Diaminoheptanedioate + H+ → CO2 + L-Lysine in the cytosol. Diaminopimelate decarboxylase (EC 4.1.1.20), encoded by k141_190_19. Rhea 15101, 15102; KEGG R00451; MetaNetX MNXR97141.
- H+ + L-Lysine → 1,5-Diaminopentane + CO2 in the cytosol. Lysine decarboxylase (EC 4.1.1.18), encoded by k141_300_233. Rhea 22352, 22353; KEGG R00462; MetaNetX MNXR101256.
- L-Allo-threonine → Acetaldehyde + Glycine in the cytosol. L-allo-Threonine Aldolase, encoded by k141_253_15 or k141_287_346.
- H2O + O-Phospho-L-homoserine → Phosphate + L-Threonine in the cytosol. Threonine synthase (EC 4.2.3.1), encoded by k141_266_8. Rhea 10840, 10841; KEGG R01466; MetaNetX MNXR104846.
- L-Threonine → Acetaldehyde + Glycine in the cytosol. Threonine aldolase (EC 4.1.2.48, 4.1.2.5), encoded by k141_253_15 or k141_287_346 or k141_71_4. Rhea 19625, 19626; KEGG R00751; MetaNetX MNXR104833.